Citric acid cycle in Rothia mucilaginosa DY 18
Subsystem of AGORA2 Rothia mucilaginosa DY 18, a genome-scale metabolic model of Rothia mucilaginosa DY 18, version 2.01. It holds 17 reactions and 16 genes.

- Citrate -> Acetate + Oxaloacetate in the cytosol. Citrate Lyase (EC 4.1.3.6), encoded by g.2950.peg.102.
- FAD + L-malate <-> FADH2 + Oxaloacetate in the cytosol. (S)-Malate:FAD oxidoreductase (EC 1.1.5.4), encoded by g.2950.peg.1076.
- ITP(3-) + Oxaloacetate -> CO2 + IDP(3-) + Phosphoenolpyruvate in the cytosol. ITP oxaloacetate carboxy lyase adding ITP phosphoenolpyruvate forming, irreversible, encoded by g.2950.peg.1000.
- FADH2 + Ubiquinone-8 <-> FAD + Ubiquinol-8 in the cytosol. succinate dehyrdogenase (EC 1.3.99.1), encoded by (g.2950.peg.833 and g.2950.peg.540) or g.2950.peg.623 or g.2950.peg.502.
- 3-Carboxy-1-hydroxypropyl-ThPP + lipoamide <-> S-Succinyldihydrolipoamide + Thiamine diphosphate in the cytosol. 3-Carboxy-1-hydroxypropyl-ThPP:lipoamide (EC 1.2.4.2), encoded by 680646.3.615_11.peg.
- 2-Oxoglutarate + H+ + Thiamine diphosphate -> 3-Carboxy-1-hydroxypropyl-ThPP + CO2 in the cytosol. 2-oxoglutarate dehydrogenase (EC 1.2.4.2), encoded by 680646.3.615_11.peg.
- Fumarate + Menaquinol 8 -> Menaquinone 8 + Succinate in the cytosol. fumarate reductase (EC 1.3.99.1), encoded by 680646.3.1419_23.peg or 680646.3.1420_22.peg.
- L-malate + Menaquinone 8 -> Menaquinol 8 + Oxaloacetate in the cytosol. Malate dehydrogenase (menaquinone 8 as acceptor) (EC 1.1.5.4), encoded by 680646.3.647_40.peg.
- Menaquinone 8 + Succinate -> Fumarate + Menaquinol 8 in the cytosol. succinate dehydrogenase (irreversible) (menaquinone8), encoded by 680646.3.1421_33.peg or 680646.3.1422_29.peg.
- 2-Demethylmenaquinol 8 + Fumarate -> 2-Demethylmenaquinone 8 + Succinate in the cytosol. fumarate reductase (EC 1.3.99.1), encoded by 680646.3.1419_23.peg or 680646.3.1420_22.peg.
- FAD + Succinate <-> FADH2 + Fumarate in the cytosol. succinate dehydrogenase (EC 1.3.5.2), encoded by g.2950.peg.623 or g.2950.peg.502 or (unknown gene and g.2950.peg.833 and g.2950.peg.540).
- Fumarate + Ubiquinol-8 -> Ubiquinone-8 + Succinate in the cytosol. fumarate reductase (EC 1.3.99.1), no gene assigned.
- Ubiquinone-8 + Succinate -> Fumarate + Ubiquinol-8 in the cytosol. succinate dehydrogenase (irreversible) (EC 1.3.5.2), encoded by 680646.3.1421_33.peg or 680646.3.1422_29.peg.
- Fumarate + H2O <-> L-malate in the cytosol. Fumarase (EC 4.2.1.2), encoded by 680646.3.1399_36.peg.
- L-malate + Ubiquinone-8 -> Oxaloacetate + Ubiquinol-8 in the cytosol. Malate dehydrogenase (ubiquinone 8 as acceptor) (EC 1.1.5.4), encoded by 680646.3.647_40.peg.
- ATP + CoA + Succinate <-> ADP + phosphate + Succinyl-CoA in the cytosol. succinyl-CoA synthetase (ADP-forming) (EC 6.2.1.5), encoded by 680646.3.231_21.peg or 680646.3.232_20.peg.
- dihydrolipoamide + Succinyl-CoA -> S-Succinyldihydrolipoamide + CoA in the cytosol. succinyl-CoA:enzyme N6-(dihydrolipoyl)lysine S-succinyltransferase, irreversible, encoded by 680646.3.615_11.peg.